Organism: Escherichia coli O6:H1 (strain CFT073 / ATCC 700928 / UPEC)
Category: Metabolite Pathway / Metabolic
Propagated by homology from SMP0653541

## Description
The metabolism of 1-Acyl-sn-glycero-3-phosphoethanolamine compounds represents a tightly coordinated sequence of biosynthetic and degradative processes that connect lipid metabolism with central carbon pathways such as glycolysis. The pathway typically begins with the formation of glycerol 3-phosphate, generated through the NADPH-dependent reduction of dihydroxyacetone phosphate (DHAP) by glycerol-3-phosphate dehydrogenase, linking the lipid pathway to glycolytic intermediates. This glycerol 3-phosphate then serves as a foundational scaffold for phospholipid biosynthesis. In the first acylation step, glycerol-3-phosphate acyltransferase transfers an acyl group from a corresponding acyl-CoA (such as lauroyl-, myristoyl-, or palmitoyl-CoA) to the sn-1 position, producing a lysophosphatidic acid (LysoPA) species. A second acyl chain, typically unsaturated, is added at the sn-2 position by 1-acylglycerol-3-phosphate O-acyltransferase, forming a fully acylated phosphatidic acid (PA). This PA is then activated by CDP-diglyceride synthetase using cytidine triphosphate (CTP) to yield CDP-diacylglycerol (CDP-DG), a key intermediate in the biosynthesis of phospholipids. Through the action of phosphatidylserine synthase, L-serine is incorporated to form phosphatidylserine (PS), which is subsequently decarboxylated by phosphatidylserine decarboxylase to produce phosphatidylethanolamine (PE). This PE can then undergo N-acylation of its ethanolamine headgroup, catalyzed by phospholipase A1, which transfers an additional acyl group (often saturated) from an acyl-CoA to form 1-Acyl-sn-glycero-3-phosphoethanolamine (N-acyl-PE). At this point, the N-acyl-PE molecule may function as a membrane-associated signaling or structural lipid. However, it can also be routed back into central metabolism. Glycerophosphoryl diester phosphodiesterase hydrolyzes the compound to yield 1-acyl-sn-glycerol 3-phosphate, ethanolamine, and a proton. The liberated ethanolamine is further catabolized by ethanolamine ammonia-lyase, which converts it into acetaldehyde and ammonia. Acetaldehyde is then oxidized by acetaldehyde dehydrogenase in the presence of NAD⁺ and Coenzyme A to form acetyl-CoA, a core metabolic intermediate that feeds directly into the TCA cycle or glycolysis via the acetyl-CoA.

## References
PMID 8041620, PMID 9278503, PMID 16738553, PMID 10074094, PMID 6251087, PMID 6997313, PMID 1557036, PMID 2995358, PMID 2002065, PMID 9205837, PMID 3042771, PMID 7610040, PMID 1851953, PMID 2829735

Pathway: 2-Acyl-sn-glycero-3-phosphoglycerol (N-C18:0) metabolism (SMP0677554)